Histidine metabolism in Bacillus cereus BAG3X2 1
Subsystem of AGORA2 Bacillus cereus BAG3X2 1, a genome-scale metabolic model of Bacillus cereus BAG3X2 1, version 2.01. It holds 20 reactions and 35 genes.

- Hydrogen peroxide + Hydantoin-5-propionate <-> 4-Imidazolone-5-propanoate + H2O + O2 in the cytosol. 4-imidazolone-5-propanoate:oxygen oxidoreductase, encoded by WP_000917712.1.
- 4-Imidazolone-5-propanoate + H2O -> N-Formimidoyl-L-glutamate + H+ in the cytosol. Imidazolonepropionase (EC 3.5.2.7), encoded by (IE3_RS09785 or WP_000887559.1) or (WP_000711584.1 or IE3_RS25895).
- N-Formimidoyl-L-glutamate + H2O + H+ -> Formamide + L-glutamate in the cytosol. formimidoylglutamase (EC 3.5.3.8), encoded by IE3_RS09790 or IE3_RS25170.
- 2-Oxoglutarate + L-Histidinol phosphate <-> L-glutamate + 3-(Imidazol-4-yl)-2-oxopropyl phosphate in the cytosol. Histidinol-phosphate aminotransferase (EC 2.6.1.9), encoded by 1053183.3.2556_9.peg or 1053183.3.3954_9.peg.
- ATP + 5-Phospho-alpha-D-ribose 1-diphosphate -> Diphosphate + 1-(5-Phosphoribosyl)-ATP in the cytosol. ATP phosphoribosyltransferase (EC 2.4.2.17), encoded by 1053183.3.4067_1.peg or 1053183.3.4068_2.peg.
- H2O + 1-(5-Phosphoribosyl)-ATP -> H+ + Diphosphate + 1-(5-Phosphoribosyl)-AMP in the cytosol. phosphoribosyl-ATP pyrophosphatase (EC 3.6.1.31), encoded by 1053183.3.4060_4.peg.
- H2O + 1-(5-Phosphoribosyl)-AMP -> 1-(5-Phosphoribosyl)-5-[(5-phosphoribosylamino)methylideneamino]imidazole-4-carboxamide in the cytosol. phosphoribosyl-AMP cyclohydrolase (EC 3.5.4.19), encoded by 1053183.3.4061_5.peg.
- 1-(5-Phosphoribosyl)-5-[(5-phosphoribosylamino)methylideneamino]imidazole-4-carboxamide <-> 5-[(5-phospho-1-deoxyribulos-1-ylamino)methylideneamino]-1-(5-phosphoribosyl)imidazole-4-carboxamide in the cytosol. 1-(5-phosphoribosyl)-5-[(5-phosphoribosylamino)methylideneamino)imidazole-4-carboxamide isomerase (EC 5.3.1.16), encoded by 1053183.3.4063_6.peg.
- L-glutamine + 5-[(5-phospho-1-deoxyribulos-1-ylamino)methylideneamino]-1-(5-phosphoribosyl)imidazole-4-carboxamide -> 5-Amino-1-(5-Phospho-D-ribosyl)imidazole-4-carboxamide + D-erythro-1-(Imidazol-4-yl)glycerol 3-phosphate + L-glutamate + H+ in the cytosol. Imidazole-glycerol-3-phosphate synthase (EC 2.4.2.-), encoded by 1053183.3.4064_7.peg.
- D-erythro-1-(Imidazol-4-yl)glycerol 3-phosphate -> H2O + 3-(Imidazol-4-yl)-2-oxopropyl phosphate in the cytosol. imidazoleglycerol-phosphate dehydratase (EC 4.2.1.19), encoded by 1053183.3.4065_8.peg.
- H2O + L-Histidinol phosphate -> L-Histidinol + phosphate in the cytosol. histidinol-phosphatase (EC 3.1.3.15), encoded by 1053183.3.3303_14.peg or 1053183.3.4059_11.peg.
- H2O + L-Histidinol + 2 NAD+ -> 3 H+ + L-histidine + 2 NADH in the cytosol. histidinol dehydrogenase (EC 1.1.1.23), encoded by 1053183.3.4066_15.peg.
- S-Adenosyl-L-methionine + L-histidine <-> 3-Methylhistidine + S-Adenosyl-L-homocysteine + H+ in the cytosol. Formation of Methyl-Histidine, encoded by WP_000428840.1 or IE3_RS21050.
- L-histidine -> Ammonium + Urocanate in the cytosol. Histidase (EC 4.3.1.3), encoded by WP_000631876.1 or IE3_RS09775.
- H2O + Urocanate -> 4-Imidazolone-5-propanoate in the cytosol. Urocanase (EC 4.2.1.49), encoded by IE3_RS09780 or WP_000416940.1.
- L-Histidinol + NAD+ <-> H+ + L-Histidinal + NADH in the cytosol. L-histidinol:NAD+ oxidoreductase, encoded by (IE3_RS20065 or WP_000406985.1) or (IE3_RS20065 or WP_000406985.1).
- H2O + L-Histidinal + NAD+ -> 2 H+ + L-histidine + NADH in the cytosol. L-histidinal:NAD+ oxidoreductase, encoded by (IE3_RS20065 or WP_000406985.1) or (IE3_RS20065 or WP_000406985.1).
- H2O + imidazole-4-acetaldehyde + NAD+ -> 2 H+ + imidazol-4-ylacetate + NADH in the cytosol. Imidazole Acetaldeyde Dehydrogenase (EC 1.2.1.3), encoded by WP_000028363.1 or WP_000716488.1 or IE3_RS27370 or WP_000774866.1 or IE3_RS10240 or IE3_RS20705.
- H2O + Indole-3-acetamide -> indole-3-acetate + Ammonium in the cytosol. iad[c] amidohydrolase (EC 3.5.1.4), encoded by IE3_RS07725.
- H2O + N-Formyl-L-aspartate <-> L-aspartate + Formate in the cytosol. N-Formyl-L-aspartate amidohydrolase, encoded by IE3_RS16145.